One subsystem of L_lactis_310 (DriesClose/Validation-PaRMMoSaHN), a genome-scale metabolic model of an organism or community that the file does not name: 9 reactions and 1 gene.

1. Androsterone:NAD+ oxidoreductase, EC 1.1.1.213
   NAD + Androsterone <-> H+ + NADH + Androstanedione  (cytosol)
   Genes: MAHDIM_01965

2. Androsterone:NADP+ oxidoreductase, EC 1.1.1.213
   NADP + Androsterone <-> H+ + NADPH + Androstanedione  (cytosol)
   Genes: MAHDIM_01965

3. 3alpha,7alpha-Dihydroxy-5beta-cholestane:NAD+ oxidoreductase (B-specific), EC 1.1.1.213
   NAD + 5beta-Cholestane-3alpha,7alpha-diol <-> H+ + NADH + 7alpha-Hydroxy-5beta-cholestan-3-one  (cytosol)
   Genes: MAHDIM_01965

4. 3alpha,7alpha-Dihydroxy-5beta-cholestane:NADP+ oxidoreductase (B-specific), EC 1.1.1.213
   NADP + 5beta-Cholestane-3alpha,7alpha-diol <-> H+ + NADPH + 7alpha-Hydroxy-5beta-cholestan-3-one  (cytosol)
   Genes: MAHDIM_01965

5. 3alpha,7alpha,12alpha-Trihydroxy-5beta-cholestane:NAD+ oxidoreductase (B-specific), EC 1.1.1.213
   NAD + 3alpha,7alpha,12alpha-Trihydroxycoprostane <-> H+ + NADH + 7alpha,12alpha-Dihydroxy-5beta-cholestan-3-one  (cytosol)
   Genes: MAHDIM_01965

6. 3alpha,7alpha,12alpha-Trihydroxy-5beta-cholestane:NADP+ oxidoreductase (B-specific), EC 1.1.1.213
   NADP + 3alpha,7alpha,12alpha-Trihydroxycoprostane <-> H+ + NADPH + 7alpha,12alpha-Dihydroxy-5beta-cholestan-3-one  (cytosol)
   Genes: MAHDIM_01965

7. 3alpha-hydroxy-5alpha-pregnan-20-one:NADP+ 3-oxidoreductase(A-specific), EC 1.1.1.213
   H+ + NADPH + 5alpha-Pregnane-3,20-dione <-> NADP + 3-alpha-OH DHP  (cytosol)
   Genes: MAHDIM_01965

8. 3alpha,21-dihydroxy-5alpha-pregnan-20-one:NADP+ 3-oxidoreductase(A-specific), EC 1.1.1.213
   H+ + NADPH + Allopregnane-21-ol-3,20-dione <-> NADP + 5-alpha-THDOC  (cytosol)
   Genes: MAHDIM_01965

9. 5alpha-pregnane-3alpha,20alpha-diol:NADP+ oxidoreductase(A-specific), EC 1.1.1.213
   H+ + NADPH + Allopregnan-20alpha-ol-3-one <-> NADP + Allopregnane-3alpha,20alpha-diol  (cytosol)
   Genes: MAHDIM_01965

Subsystem: allopregnanolone biosynthesis